Pathway: Arginine and proline metabolism - Chlamydia psittaci Mat116
KEGG pathway cpsa00330
Organism: Chlamydia psittaci Mat116 (Prokaryotes > Bacteria > Chlamydiota > Chlamydia)
Projected from a reference pathway through KEGG orthologs, so not all of it need apply to this organism.
Class: Metabolism > Amino acid metabolism

[Reactions]
* L-Arginine => Agmatine. L-Arginine <=> Agmatine + CO2 (R00566, EC 4.1.1.19). Catalysed by arginine decarboxylase: AO9_03740.
* L-erythro-4-Hydroxyglutamate => (4R)-4-Hydroxy-2-oxoglutarate. L-erythro-4-Hydroxyglutamate + 2-Oxoglutarate <=> (4R)-4-Hydroxy-2-oxoglutarate + L-Glutamate (R05052, EC 2.6.1.1). Catalysed by aspartate aminotransferase: AO9_00025.
